# Biosynthesis of cofactors - Eubacterium callanderi
KEGG pathway elm01240
Organism: Eubacterium callanderi (Prokaryotes > Bacteria > Clostridia > Eubacterium)
The steps and any description are KEGG's general ones. This genome's genes are matched to them by orthology.
Class: Pathway map

[Cobalamin biosynthesis, anaerobic, uroporphyrinogen III => sirohydrochlorin => cobyrinate a,c-diamide (module M00924, complete in this genome)]
1) Uroporphyrinogen III => Precorrin 2. 2 S-Adenosyl-L-methionine + Uroporphyrinogen III <=> 2 S-Adenosyl-L-homocysteine + Precorrin 2 (R03194, EC 2.1.1.107). Catalysed by uroporphyrinogen III methyltransferase / synthase: ELI_0771.
2) Precorrin 2 => Sirohydrochlorin. Precorrin 2 + NAD+ <=> Sirohydrochlorin + NADH + H+ (R03947, EC 1.3.1.76). Catalysed by precorrin-2 dehydrogenase: ELI_0770.
3) Sirohydrochlorin => Cobalt-sirohydrochlorin. Sirohydrochlorin + Cobalt ion <=> Cobalt-sirohydrochlorin + 2 H+ (R05807, EC 4.99.1.3). Catalysed by sirohydrochlorin cobaltochelatase: ELI_0774.
4) Cobalt-sirohydrochlorin => Cobalt-factor III. Cobalt-sirohydrochlorin + S-Adenosyl-L-methionine <=> Cobalt-factor III + S-Adenosyl-L-homocysteine (R05808, EC 2.1.1.151). Catalysed by precorrin-2/cobalt-factor-2 C20-methyltransferase: ELI_0758.
5) Cobalt-factor III => Cobalt-precorrin 4. S-Adenosyl-L-methionine + Cobalt-factor III + Reduced acceptor <=> S-Adenosyl-L-homocysteine + Cobalt-precorrin 4 + Acceptor (R11580, EC 2.1.1.272). Catalysed by precorrin-3B C17-methyltransferase / cobalt-factor III methyltransferase: ELI_0778.
6) Cobalt-precorrin 4 => Cobalt-precorrin 5A. Cobalt-precorrin 4 + S-Adenosyl-L-methionine <=> Cobalt-precorrin 5A + S-Adenosyl-L-homocysteine (R05810, EC 2.1.1.271). Catalysed by precorrin-4/cobalt-precorrin-4 C11-methyltransferase: ELI_0775.
7) Cobalt-precorrin 5A => Cobalt-precorrin 5B. Cobalt-precorrin 5A + H2O <=> Cobalt-precorrin 5B + Acetaldehyde (R07772, EC 3.7.1.12). Catalysed by cobalt-precorrin 5A hydrolase: ELI_0776.
8) Cobalt-precorrin 5B => Cobalt-precorrin 6. Cobalt-precorrin 5B + S-Adenosyl-L-methionine <=> Cobalt-precorrin 6 + S-Adenosyl-L-homocysteine (R07773, EC 2.1.1.195). Catalysed by cobalt-precorrin-5B (C1)-methyltransferase: ELI_0759.
9) Cobalt-precorrin 6 => Cobalt-dihydro-precorrin 6. Cobalt-precorrin 6 + NADH + H+ <=> Cobalt-dihydro-precorrin 6 + NAD+ (R05812, EC 1.3.1.106). Catalysed by precorrin-6A/cobalt-precorrin-6A reductase: ELI_0779.
10) Cobalt-dihydro-precorrin 6 => Cobalt-precorrin 7. Cobalt-dihydro-precorrin 6 + S-Adenosyl-L-methionine <=> Cobalt-precorrin 7 + S-Adenosyl-L-homocysteine + CO2 (R07774, EC 2.1.1.196). Catalysed by cobalt-precorrin-6B (C15)-methyltransferase: ELI_0761.
11) Cobalt-precorrin 7 => Cobalt-precorrin 8. Cobalt-precorrin 7 + S-Adenosyl-L-methionine <=> Cobalt-precorrin 8 + S-Adenosyl-L-homocysteine (R07775, EC 2.1.1.289). Catalysed by cobalt-precorrin-7 (C5)-methyltransferase: ELI_0760.
12) Cobalt-precorrin 8 <=> Cobyrinate (R05814, EC 5.4.99.60). Catalysed by precorrin-8X/cobalt-precorrin-8 methylmutase: ELI_0757.
13) Cobyrinate => Cob(II)yrinate a,c diamide. Cobyrinate + 2 L-Glutamine + 2 ATP + 2 H2O <=> Cob(II)yrinate a,c diamide + 2 L-Glutamate + 2 ADP + 2 Orthophosphate (R05815, EC 6.3.5.11). Catalysed by cobyrinic acid a,c-diamide synthase: ELI_0755.

[De novo pyrimidine biosynthesis, glutamine (+ PRPP) => UMP (module M00051, complete in this genome)]
1) L-Glutamine => Carbamoyl phosphate. 2 ATP + L-Glutamine + HCO3- + H2O <=> 2 ADP + Orthophosphate + L-Glutamate + Carbamoyl phosphate (R00575, EC 6.3.5.5). Catalysed by carbamoyl-phosphate synthase large subunit: ELI_3885; carbamoyl-phosphate synthase small subunit: ELI_3886.
2) Carbamoyl phosphate => N-Carbamoyl-L-aspartate. Carbamoyl phosphate + L-Aspartate <=> Orthophosphate + N-Carbamoyl-L-aspartate (R01397, EC 2.1.3.2). Catalysed by aspartate carbamoyltransferase catalytic subunit: ELI_4160; aspartate carbamoyltransferase regulatory subunit: ELI_4159.
3) N-Carbamoyl-L-aspartate => (S)-Dihydroorotate. (S)-Dihydroorotate + H2O <=> N-Carbamoyl-L-aspartate (R01993, EC 3.5.2.3). Catalysed by dihydroorotase: ELI_4157.
4) (S)-Dihydroorotate => Orotate. (S)-Dihydroorotate + NAD+ <=> Orotate + H+ + NADH (R01869, EC 1.3.1.14). Catalysed by dihydroorotate dehydrogenase electron transfer subunit: ELI_4155; dihydroorotate dehydrogenase (NAD+) catalytic subunit: ELI_4154.
5) Orotate + 5-Phospho-alpha-D-ribose 1-diphosphate => Orotidine 5'-phosphate. Orotidine 5'-phosphate + Diphosphate <=> Orotate + 5-Phospho-alpha-D-ribose 1-diphosphate (R01870, EC 2.4.2.10). Catalysed by orotate phosphoribosyltransferase: ELI_0961.
6) Orotidine 5'-phosphate => UMP. Orotidine 5'-phosphate <=> UMP + CO2 (R00965, EC 4.1.1.23). Catalysed by orotidine-5'-phosphate decarboxylase: ELI_4156.

[NAD biosynthesis, aspartate => quinolinate => NAD (module M00115, complete in this genome)]
1) L-Aspartate => Iminoaspartate. L-Aspartate + Oxygen <=> Iminoaspartate + Hydrogen peroxide (R00481, EC 1.4.3.16). Catalysed by L-aspartate oxidase: ELI_3094.
2) Iminoaspartate => Quinolinate. Quinolinate + 2 H2O + Orthophosphate <=> Iminoaspartate + Glycerone phosphate (R04292, EC 2.5.1.72). Catalysed by quinolinate synthase: ELI_3095.
3) Quinolinate => Nicotinate D-ribonucleotide. Nicotinate D-ribonucleotide + Diphosphate + CO2 <=> Quinolinate + 5-Phospho-alpha-D-ribose 1-diphosphate (R03348, EC 2.4.2.19). Catalysed by nicotinate-nucleotide pyrophosphorylase (carboxylating): ELI_3093.
4) Nicotinate D-ribonucleotide => Deamino-NAD+. ATP + Nicotinate D-ribonucleotide <=> Diphosphate + Deamino-NAD+ (R03005, EC 2.7.7.18). Catalysed by nicotinate-nucleotide adenylyltransferase: ELI_1686.
5) Deamino-NAD+ => NAD+. ATP + Deamino-NAD+ + L-Glutamine + H2O <=> AMP + Diphosphate + NAD+ + L-Glutamate (R00257, EC 6.3.5.1). Catalysed by NAD+ synthase (glutamine-hydrolysing): ELI_4098.

[Coenzyme A biosynthesis, pantothenate => CoA (module M00120, complete in this genome)]
1) Pantothenate => D-4'-Phosphopantothenate. ATP + Pantothenate <=> ADP + D-4'-Phosphopantothenate (R03018, EC 2.7.1.33). Catalysed by type III pantothenate kinase: ELI_3779.
2) D-4'-Phosphopantothenate => (R)-4'-Phosphopantothenoyl-L-cysteine. CTP + D-4'-Phosphopantothenate + L-Cysteine <=> CMP + Diphosphate + (R)-4'-Phosphopantothenoyl-L-cysteine (R04231, EC 6.3.2.5). Catalysed by phosphopantothenoylcysteine decarboxylase / phosphopantothenate---cysteine ligase: ELI_2256.
3) (R)-4'-Phosphopantothenoyl-L-cysteine => Pantetheine 4'-phosphate. (R)-4'-Phosphopantothenoyl-L-cysteine <=> Pantetheine 4'-phosphate + CO2 (R03269, EC 4.1.1.36). Catalysed by phosphopantothenoylcysteine decarboxylase / phosphopantothenate---cysteine ligase: ELI_2256.
4) Pantetheine 4'-phosphate => Dephospho-CoA. ATP + Pantetheine 4'-phosphate <=> Diphosphate + Dephospho-CoA (R03035, EC 2.7.7.3). Catalysed by pantetheine-phosphate adenylyltransferase: ELI_3315.
5) Dephospho-CoA => CoA. ATP + Dephospho-CoA <=> ADP + CoA (R00130, EC 2.7.1.24). Catalysed by dephospho-CoA kinase: ELI_0934.

[C1-unit interconversion, prokaryotes (module M00140, complete in this genome)]
1) Tetrahydrofolate => 5,10-Methylenetetrahydrofolate. 5,10-Methylenetetrahydrofolate + Glycine + H2O <=> Tetrahydrofolate + L-Serine (R00945, EC 2.1.2.1). Catalysed by glycine hydroxymethyltransferase: ELI_0878, ELI_3291.
2) 5,10-Methylenetetrahydrofolate <=> 5,10-Methenyltetrahydrofolate. 5,10-Methylenetetrahydrofolate + NADP+ <=> 5,10-Methenyltetrahydrofolate + NADPH (R01220, EC 1.5.1.5). Catalysed by methylenetetrahydrofolate dehydrogenase (NADP+) / methenyltetrahydrofolate cyclohydrolase: ELI_0374.
3) 5,10-Methenyltetrahydrofolate <=> 10-Formyltetrahydrofolate. 5,10-Methenyltetrahydrofolate + H2O <=> 10-Formyltetrahydrofolate + H+ (R01655, EC 3.5.4.9). Catalysed by methylenetetrahydrofolate dehydrogenase (NADP+) / methenyltetrahydrofolate cyclohydrolase: ELI_0374; methenyltetrahydrofolate cyclohydrolase: ELI_0373.
4) 10-Formyltetrahydrofolate => Tetrahydrofolate. Tetrahydrofolate + Formate + ATP <=> ADP + Orthophosphate + 10-Formyltetrahydrofolate (R00943, EC 6.3.4.3). Catalysed by formate--tetrahydrofolate ligase: ELI_0372.

[Cobalamin biosynthesis, cobyrinate a,c-diamide => cobalamin (module M00122, partly present)]
1) Cob(II)yrinate a,c diamide => Adenosyl cobyrinate a,c diamide. Reaction R12184. No gene is listed for this step.
2) Adenosyl cobyrinate a,c diamide => Adenosyl cobyrinate hexaamide. Adenosyl cobyrinate a,c diamide + 4 L-Glutamine + 4 ATP + 4 H2O <=> Adenosyl cobyrinate hexaamide + 4 L-Glutamate + 4 Orthophosphate + 4 ADP (R05225, EC 6.3.5.10). Catalysed by adenosylcobyric acid synthase: ELI_0780.
3) Adenosyl cobyrinate hexaamide => Adenosyl cobinamide. ATP + Adenosyl cobyrinate hexaamide + (R)-1-Aminopropan-2-ol <=> ADP + Orthophosphate + Adenosyl cobinamide (R07302, EC 6.3.1.10). Catalysed by adenosylcobinamide-phosphate synthase: ELI_0781.
4) Adenosyl cobinamide => Adenosyl cobinamide phosphate. Adenosyl cobinamide + ATP <=> Adenosyl cobinamide phosphate + ADP (R05221, EC 2.7.1.156). Catalysed by adenosylcobinamide kinase / adenosylcobinamide-phosphate guanylyltransferase: ELI_0783. Alternatively: Adenosyl cobinamide + GTP <=> Adenosyl cobinamide phosphate + GDP (R06558, EC 2.7.1.156). Catalysed by adenosylcobinamide kinase / adenosylcobinamide-phosphate guanylyltransferase: ELI_0783.
Alternative to steps 3-4: Adenosyl cobyrinate hexaamide => Adenosyl cobinamide phosphate. Adenosyl cobyrinate hexaamide + D-1-Aminopropan-2-ol O-phosphate + ATP <=> Adenosyl cobinamide phosphate + ADP + Orthophosphate (R06529, EC 6.3.1.10). Catalysed by adenosylcobinamide-phosphate synthase: ELI_0781.
5) Adenosyl cobinamide phosphate => Adenosine-GDP-cobinamide. Adenosyl cobinamide phosphate + GTP <=> Adenosine-GDP-cobinamide + Diphosphate (R05222, EC 2.7.7.62). Catalysed by adenosylcobinamide kinase / adenosylcobinamide-phosphate guanylyltransferase: ELI_0783.
6) New starting compound: Dimethylbenzimidazole => N1-(5-Phospho-alpha-D-ribosyl)-5,6-dimethylbenzimidazole. Nicotinate D-ribonucleotide + Dimethylbenzimidazole <=> Nicotinate + N1-(5-Phospho-alpha-D-ribosyl)-5,6-dimethylbenzimidazole + H+ (R04148, EC 2.4.2.21). Catalysed by nicotinate-nucleotide--dimethylbenzimidazole phosphoribosyltransferase: ELI_0968, ELI_4217.
7) N1-(5-Phospho-alpha-D-ribosyl)-5,6-dimethylbenzimidazole => alpha-Ribazole. N1-(5-Phospho-alpha-D-ribosyl)-5,6-dimethylbenzimidazole + H2O <=> alpha-Ribazole + Orthophosphate (R04594, EC 3.1.3.73). Catalysed by alpha-ribazole phosphatase: ELI_2847.
8) Adenosine-GDP-cobinamide + alpha-Ribazole => Cobamide coenzyme. Cobamide coenzyme + GMP <=> Adenosine-GDP-cobinamide + alpha-Ribazole (R05223, EC 2.7.8.26). Catalysed by adenosylcobinamide-GDP ribazoletransferase: ELI_1533.

[Riboflavin biosynthesis, plants and bacteria, GTP => riboflavin/FMN/FAD (module M00125, partly present)]
1) GTP => 2,5-Diamino-6-(5-phospho-D-ribosylamino)pyrimidin-4(3H)-one. GTP + 4 H2O <=> Formate + 2,5-Diamino-6-(5-phospho-D-ribosylamino)pyrimidin-4(3H)-one + 2 Orthophosphate (R00425, EC 3.5.4.25). Catalysed by 3,4-dihydroxy 2-butanone 4-phosphate synthase / GTP cyclohydrolase II: ELI_2293.
2) 2,5-Diamino-6-(5-phospho-D-ribosylamino)pyrimidin-4(3H)-one => 5-Amino-6-(5'-phosphoribosylamino)uracil. 2,5-Diamino-6-(5-phospho-D-ribosylamino)pyrimidin-4(3H)-one + H2O <=> 5-Amino-6-(5'-phosphoribosylamino)uracil + Ammonia (R03459, EC 3.5.4.26). Catalysed by diaminohydroxyphosphoribosylaminopyrimidine deaminase / 5-amino-6-(5-phosphoribosylamino)uracil reductase: ELI_2295.
3) 5-Amino-6-(5'-phosphoribosylamino)uracil => 5-Amino-6-(5'-phospho-D-ribitylamino)uracil. 5-Amino-6-(5'-phospho-D-ribitylamino)uracil + NADP+ <=> 5-Amino-6-(5'-phosphoribosylamino)uracil + NADPH + H+ (R03458, EC 1.1.1.193). Catalysed by diaminohydroxyphosphoribosylaminopyrimidine deaminase / 5-amino-6-(5-phosphoribosylamino)uracil reductase: ELI_2295.
4) 5-Amino-6-(5'-phospho-D-ribitylamino)uracil => 5-Amino-6-(1-D-ribitylamino)uracil. Reaction R07280. No gene is listed for this step.
5) New starting compound: D-Ribulose 5-phosphate => L-3,4-Dihydroxybutan-2-one 4-phosphate. D-Ribulose 5-phosphate <=> L-3,4-Dihydroxybutan-2-one 4-phosphate + Formate (R07281, EC 4.1.99.12). Catalysed by 3,4-dihydroxy 2-butanone 4-phosphate synthase / GTP cyclohydrolase II: ELI_2293.
6) 5-Amino-6-(1-D-ribitylamino)uracil + L-3,4-Dihydroxybutan-2-one 4-phosphate => 6,7-Dimethyl-8-(D-ribityl)lumazine. 5-Amino-6-(1-D-ribitylamino)uracil + L-3,4-Dihydroxybutan-2-one 4-phosphate <=> 6,7-Dimethyl-8-(D-ribityl)lumazine + 2 H2O + Orthophosphate (R04457, EC 2.5.1.78). Catalysed by 6,7-dimethyl-8-ribityllumazine synthase: ELI_2292.
7) 6,7-Dimethyl-8-(D-ribityl)lumazine => Riboflavin. 2 6,7-Dimethyl-8-(D-ribityl)lumazine <=> Riboflavin + 5-Amino-6-(1-D-ribitylamino)uracil (R00066, EC 2.5.1.9). Catalysed by riboflavin synthase: ELI_2294.
8) Riboflavin => FMN. ATP + Riboflavin <=> ADP + FMN (R00549, EC 2.7.1.26). Catalysed by riboflavin kinase / FMN adenylyltransferase: ELI_2473.
9) FMN => FAD. ATP + FMN <=> Diphosphate + FAD (R00161, EC 2.7.7.2). Catalysed by riboflavin kinase / FMN adenylyltransferase: ELI_2473.

[Thiamine biosynthesis, prokaryotes, AIR (+ DXP/tyrosine) => TMP/TPP (module M00127, partly present)]
1) Sulfur-carrier protein => Adenylyl-[sulfur-carrier protein]. Sulfur-carrier protein + ATP <=> Adenylyl-[sulfur-carrier protein] + Diphosphate (R07459, EC 2.7.7.73). Catalysed by sulfur carrier protein ThiS adenylyltransferase: ELI_0851.
2) Adenylyl-[sulfur-carrier protein] => Thiocarboxy-[sulfur-carrier protein]. [Enzyme]-S-sulfanylcysteine + Adenylyl-[sulfur-carrier protein] + Reduced acceptor <=> AMP + Thiocarboxy-[sulfur-carrier protein] + [Enzyme]-cysteine + Acceptor (R07461, EC 2.8.1.4). Catalysed by tRNA uracil 4-sulfurtransferase: ELI_2625.
3) New starting compound: L-Tyrosine => Iminoglycine. L-Tyrosine + S-Adenosyl-L-methionine + Reduced acceptor <=> Iminoglycine + 4-Cresol + 5'-Deoxyadenosine + L-Methionine + Acceptor (R10246, EC 4.1.99.19). Catalysed by 2-iminoacetate synthase: ELI_0853, ELI_3377.
4) 1-Deoxy-D-xylulose 5-phosphate + Iminoglycine + Thiocarboxy-[sulfur-carrier protein] => 2-[(2R,5Z)-2-Carboxy-4-methylthiazol-5(2H)-ylidene]ethyl phosphate. 1-Deoxy-D-xylulose 5-phosphate + Iminoglycine + Thiocarboxy-[sulfur-carrier protein] <=> 2-[(2R,5Z)-2-Carboxy-4-methylthiazol-5(2H)-ylidene]ethyl phosphate + Sulfur-carrier protein + 2 H2O (R10247, EC 2.8.1.10). Catalysed by thiazole synthase: ELI_0852.
5) 2-[(2R,5Z)-2-Carboxy-4-methylthiazol-5(2H)-ylidene]ethyl phosphate <=> 2-(2-Carboxy-4-methylthiazol-5-yl)ethyl phosphate (R09977, EC 5.3.99.10). Catalysed by thiazole tautomerase (transcriptional regulator TenI): ELI_0854.
6) New starting compound: Aminoimidazole ribotide => 4-Amino-2-methyl-5-(phosphooxymethyl)pyrimidine. Aminoimidazole ribotide + S-Adenosyl-L-methionine <=> 4-Amino-2-methyl-5-(phosphooxymethyl)pyrimidine + 5'-Deoxyadenosine + L-Methionine + Formate + CO (R03472, EC 4.1.99.17). Catalysed by phosphomethylpyrimidine synthase: ELI_3355.
7) 4-Amino-2-methyl-5-(phosphooxymethyl)pyrimidine => 4-Amino-5-hydroxymethyl-2-methylpyrimidine diphosphate. ATP + 4-Amino-2-methyl-5-(phosphooxymethyl)pyrimidine <=> ADP + 4-Amino-5-hydroxymethyl-2-methylpyrimidine diphosphate (R04509, EC 2.7.4.7). Catalysed by hydroxymethylpyrimidine/phosphomethylpyrimidine kinase: ELI_3351.
8) 4-Amino-5-hydroxymethyl-2-methylpyrimidine diphosphate + 2-(2-Carboxy-4-methylthiazol-5-yl)ethyl phosphate => Thiamin monophosphate. 4-Amino-5-hydroxymethyl-2-methylpyrimidine diphosphate + 2-(2-Carboxy-4-methylthiazol-5-yl)ethyl phosphate <=> Thiamin monophosphate + Diphosphate + CO2 (R10712, EC 2.5.1.3). Catalysed by thiamine-phosphate pyrophosphorylase: ELI_3352.
9) Thiamin monophosphate => Thiamin diphosphate. Reaction R00617. No gene is listed for this step.

[Heme biosynthesis, plants and bacteria, glutamate => heme (module M00121, partly present)]
1) L-Glutamate => L-Glutamyl-tRNA(Glu). tRNA(Glu) + L-Glutamate + ATP <=> L-Glutamyl-tRNA(Glu) + Diphosphate + AMP (R05578, EC 6.1.1.24). Catalysed by nondiscriminating glutamyl-tRNA synthetase: ELI_3521.
2) L-Glutamyl-tRNA(Glu) => (S)-4-Amino-5-oxopentanoate. L-Glutamyl-tRNA(Glu) + NADPH + H+ <=> (S)-4-Amino-5-oxopentanoate + tRNA(Glu) + NADP+ (R04109, EC 1.2.1.70). Catalysed by glutamyl-tRNA reductase: ELI_0769.
3) (S)-4-Amino-5-oxopentanoate => 5-Aminolevulinate. 5-Aminolevulinate <=> (S)-4-Amino-5-oxopentanoate (R02272, EC 5.4.3.8). Catalysed by glutamate-1-semialdehyde 2,1-aminomutase: ELI_0773.
4) 5-Aminolevulinate => Porphobilinogen. 2 5-Aminolevulinate <=> Porphobilinogen + 2 H2O (R00036, EC 4.2.1.24). Catalysed by porphobilinogen synthase: ELI_0772.
5) Porphobilinogen => Hydroxymethylbilane. Reaction R00084. No gene is listed for this step.
6) Hydroxymethylbilane => Uroporphyrinogen III. Hydroxymethylbilane <=> Uroporphyrinogen III + H2O (R03165, EC 4.2.1.75). Catalysed by uroporphyrinogen III methyltransferase / synthase: ELI_0771.
7) Uroporphyrinogen III => Coproporphyrinogen III. Uroporphyrinogen III <=> Coproporphyrinogen III + 4 CO2 (R03197, EC 4.1.1.37). Catalysed by uroporphyrinogen decarboxylase: ELI_1591, ELI_3663, ELI_4468.
8) Coproporphyrinogen III => Protoporphyrinogen IX. Reaction R03220 or R06895. No gene is listed for this step.
9) Protoporphyrinogen IX => Protoporphyrin. Protoporphyrinogen IX + 3 Quinone <=> Protoporphyrin + 3 Hydroquinone (R09489, EC 1.3.5.3). Catalysed by menaquinone-dependent protoporphyrinogen oxidase: ELI_1758.
10) Protoporphyrin => Heme. Reaction R00310. No gene is listed for this step.

[Cobalamin biosynthesis, aerobic, uroporphyrinogen III => precorrin 2 => cobyrinate a,c-diamide (module M00925, partly present)]
1) Uroporphyrinogen III => Precorrin 2. Reaction R03194 (ELI_0771), as in step 1 of module M00924.
2) Precorrin 2 => Precorrin 3A. S-Adenosyl-L-methionine + Precorrin 2 <=> S-Adenosyl-L-homocysteine + Precorrin 3A + H+ (R03948, EC 2.1.1.130). Catalysed by precorrin-2/cobalt-factor-2 C20-methyltransferase: ELI_0758.
3) Precorrin 3A => Precorrin 3B. Reaction R05217. No gene is listed for this step.
4) Precorrin 3B => Precorrin 4. S-Adenosyl-L-methionine + Precorrin 3B <=> S-Adenosyl-L-homocysteine + Precorrin 4 (R05180, EC 2.1.1.131). Catalysed by precorrin-3B C17-methyltransferase / cobalt-factor III methyltransferase: ELI_0778.
5) Precorrin 4 => Precorrin 5. S-Adenosyl-L-methionine + Precorrin 4 <=> S-Adenosyl-L-homocysteine + Precorrin 5 (R05181, EC 2.1.1.133). Catalysed by precorrin-4/cobalt-precorrin-4 C11-methyltransferase: ELI_0775.
6) Precorrin 5 => Precorrin 6X. Reaction R05219. No gene is listed for this step.
7) Precorrin 6X => Precorrin 6Y. Precorrin 6Y + NADP+ <=> Precorrin 6X + NADPH + H+ (R05150, EC 1.3.1.54). Catalysed by precorrin-6A/cobalt-precorrin-6A reductase: ELI_0779.
8) Precorrin 6Y => Precorrin 8X. Reaction R05149. No gene is listed for this step.
9) Precorrin 8X <=> Hydrogenobyrinate (R05177, EC 5.4.99.61). Catalysed by precorrin-8X/cobalt-precorrin-8 methylmutase: ELI_0757.
10) Hydrogenobyrinate => Hydrogenobyrinate a,c diamide. Hydrogenobyrinate + 2 L-Glutamine + 2 ATP + 2 H2O <=> Hydrogenobyrinate a,c diamide + 2 Orthophosphate + 2 L-Glutamate + 2 ADP (R05224, EC 6.3.5.9). Catalysed by cobyrinic acid a,c-diamide synthase: ELI_0755.
11) Hydrogenobyrinate a,c diamide => Cob(II)yrinate a,c diamide. Reaction R05227. No gene is listed for this step.

[Pimeloyl-ACP biosynthesis, BioC-BioH pathway, malonyl-ACP => pimeloyl-ACP (module M00572, partly present)]
1) Malonyl-[acyl-carrier protein] => Malonyl-[acp] methyl ester. Reaction R09543. No gene is listed for this step.
2) Malonyl-[acp] methyl ester => 3-Ketoglutaryl-[acp] methyl ester. Malonyl-[acp] methyl ester + Malonyl-[acyl-carrier protein] <=> 3-Ketoglutaryl-[acp] methyl ester + CO2 + Acyl-carrier protein (R10115, EC 2.3.1.179). Catalysed by 3-oxoacyl-[acyl-carrier-protein] synthase II: ELI_1615.
3) 3-Ketoglutaryl-[acp] methyl ester => 3-Hydroxyglutaryl-[acp] methyl ester. 3-Ketoglutaryl-[acp] methyl ester + NADPH + H+ <=> 3-Hydroxyglutaryl-[acp] methyl ester + NADP+ (R10116, EC 1.1.1.100). Catalysed by 3-oxoacyl-[acyl-carrier protein] reductase: ELI_0582, ELI_1614, ELI_2865.
4) 3-Hydroxyglutaryl-[acp] methyl ester => Enoylglutaryl-[acp] methyl ester. 3-Hydroxyglutaryl-[acp] methyl ester <=> Enoylglutaryl-[acp] methyl ester + H2O (R10117, EC 4.2.1.59). Catalysed by 3-hydroxyacyl-[acyl-carrier-protein] dehydratase: ELI_1616.
5) Enoylglutaryl-[acp] methyl ester => Glutaryl-[acp] methyl ester. Reaction R10118. No gene is listed for this step.
6) Glutaryl-[acp] methyl ester => 3-Ketopimeloyl-[acp] methyl ester. Glutaryl-[acp] methyl ester + Malonyl-[acyl-carrier protein] <=> 3-Ketopimeloyl-[acp] methyl ester + CO2 + Acyl-carrier protein (R10119, EC 2.3.1.179). Catalysed by 3-oxoacyl-[acyl-carrier-protein] synthase II: ELI_1615.
7) 3-Ketopimeloyl-[acp] methyl ester => 3-Hydroxypimeloyl-[acp] methyl ester. 3-Ketopimeloyl-[acp] methyl ester + NADPH + H+ <=> 3-Hydroxypimeloyl-[acp] methyl ester + NADP+ (R10120, EC 1.1.1.100). Catalysed by 3-oxoacyl-[acyl-carrier protein] reductase: ELI_0582, ELI_1614, ELI_2865.
8) 3-Hydroxypimeloyl-[acp] methyl ester => Enoylpimeloyl-[acp] methyl ester. 3-Hydroxypimeloyl-[acp] methyl ester <=> Enoylpimeloyl-[acp] methyl ester + H2O (R10121, EC 4.2.1.59). Catalysed by 3-hydroxyacyl-[acyl-carrier-protein] dehydratase: ELI_1616.
9) Enoylpimeloyl-[acp] methyl ester => Pimeloyl-[acyl-carrier protein] methyl ester. Reaction R10122. No gene is listed for this step.
10) Pimeloyl-[acyl-carrier protein] methyl ester => Pimeloyl-[acyl-carrier protein]. Reaction R09725. No gene is listed for this step.

[Molybdenum cofactor biosynthesis, GTP => molybdenum cofactor (module M00880, partly present)]
1) GTP => (8S)-3',8-Cyclo-7,8-dihydroguanosine 5'-triphosphate. GTP + S-Adenosyl-L-methionine + Reduced acceptor <=> (8S)-3',8-Cyclo-7,8-dihydroguanosine 5'-triphosphate + 5'-Deoxyadenosine + L-Methionine + Acceptor (R09394, EC 4.1.99.22). Catalysed by GTP 3',8-cyclase: ELI_1430.
2) (8S)-3',8-Cyclo-7,8-dihydroguanosine 5'-triphosphate => Precursor Z. (8S)-3',8-Cyclo-7,8-dihydroguanosine 5'-triphosphate + H2O <=> Precursor Z + Diphosphate (R11372, EC 4.6.1.17). Catalysed by cyclic pyranopterin monophosphate synthase: ELI_1431.
3) Precursor Z => Molybdopterin. Reaction R09395. No gene is listed for this step.
4) Molybdopterin => Adenylated molybdopterin. ATP + Molybdopterin <=> Diphosphate + Adenylated molybdopterin (R09726, EC 2.7.7.75). Catalysed by molybdopterin adenylyltransferase: ELI_2672.
5) Adenylated molybdopterin => Molybdoenzyme molybdenum cofactor. Adenylated molybdopterin + Molybdate <=> Molybdoenzyme molybdenum cofactor + AMP + H2O (R09735, EC 2.10.1.1). Catalysed by molybdopterin molybdotransferase: ELI_1428, ELI_1429.

[Adenine ribonucleotide biosynthesis, IMP => ADP,ATP (module M00049, partly present)]
1) IMP => N6-(1,2-Dicarboxyethyl)-AMP. GTP + IMP + L-Aspartate <=> GDP + Orthophosphate + N6-(1,2-Dicarboxyethyl)-AMP (R01135, EC 6.3.4.4). Catalysed by adenylosuccinate synthase: ELI_3887.
2) N6-(1,2-Dicarboxyethyl)-AMP => AMP. N6-(1,2-Dicarboxyethyl)-AMP <=> Fumarate + AMP (R01083, EC 4.3.2.2). Catalysed by adenylosuccinate lyase: ELI_1219.
3) AMP => ADP. ATP + AMP <=> 2 ADP (R00127, EC 2.7.4.3). Catalysed by adenylate kinase: ELI_4014.
4) ADP => ATP. Reaction R00331. No gene is listed for this step.

[Pyrimidine ribonucleotide biosynthesis, UMP => UDP/UTP,CDP/CTP (module M00052, partly present)]
1) UMP <=> UDP. ATP + UMP <=> ADP + UDP (R00158, EC 2.7.4.22). Catalysed by uridylate kinase: ELI_2482.
2) UDP <=> UTP. Reaction R00156. No gene is listed for this step.
3) UTP => CTP. ATP + UTP + Ammonia <=> ADP + Orthophosphate + CTP (R00571, EC 6.3.4.2). Catalysed by CTP synthase: ELI_4101. Alternatively: ATP + UTP + L-Glutamine + H2O <=> ADP + Orthophosphate + CTP + L-Glutamate (R00573, EC 6.3.4.2). Catalysed by CTP synthase: ELI_4101.
4) CTP <=> CDP. Reaction R00570. No gene is listed for this step.

[Pantothenate biosynthesis, valine/L-aspartate => pantothenate (module M00119, partly present)]
1) L-Valine <=> 3-Methyl-2-oxobutanoic acid. L-Valine + 2-Oxoglutarate <=> 3-Methyl-2-oxobutanoic acid + L-Glutamate (R01214, EC 2.6.1.42). Catalysed by branched-chain amino acid aminotransferase: ELI_0178, ELI_1801.
2) 3-Methyl-2-oxobutanoic acid => 2-Dehydropantoate. 5,10-Methylenetetrahydrofolate + 3-Methyl-2-oxobutanoic acid + H2O <=> Tetrahydrofolate + 2-Dehydropantoate (R01226, EC 2.1.2.11). Catalysed by 3-methyl-2-oxobutanoate hydroxymethyltransferase: ELI_3683.
3) 2-Dehydropantoate => (R)-Pantoate. (R)-Pantoate + NADP+ <=> 2-Dehydropantoate + NADPH + H+ (R02472, EC 1.1.1.169). Catalysed by 2-dehydropantoate 2-reductase: ELI_2285.
4) New starting compound: L-Aspartate => beta-Alanine. Reaction R00489. No gene is listed for this step.
5) (R)-Pantoate + beta-Alanine => Pantothenate. Reaction R02473. No gene is listed for this step.

[Further reactions]
7,8-Dihydroneopterin => 6-(Hydroxymethyl)-7,8-dihydropterin. 7,8-Dihydroneopterin <=> Glycolaldehyde + 6-(Hydroxymethyl)-7,8-dihydropterin (R03504, EC 4.1.2.25). Catalysed by dihydroneopterin aldolase / 2-amino-4-hydroxy-6-hydroxymethyldihydropteridine diphosphokinase: ELI_3369.
6-(Hydroxymethyl)-7,8-dihydropterin => Dihydropteroate. 6-(Hydroxymethyl)-7,8-dihydropterin + 4-Aminobenzoate <=> Dihydropteroate + H2O (R03066, EC 2.5.1.15). Catalysed by dihydropteroate synthase: ELI_3368.
6-Hydroxymethyl-7,8-dihydropterin diphosphate => Dihydropteroate. 6-Hydroxymethyl-7,8-dihydropterin diphosphate + 4-Aminobenzoate <=> Diphosphate + Dihydropteroate (R03067, EC 2.5.1.15). Catalysed by dihydropteroate synthase: ELI_3368.
Dihydropteroate => Dihydrofolate. ATP + Dihydropteroate + L-Glutamate <=> ADP + Orthophosphate + Dihydrofolate (R02237, EC 6.3.2.12, 6.3.2.17). Catalysed by dihydrofolate synthase / folylpolyglutamate synthase: ELI_0736.
D-Glucose 1-phosphate => UDP-glucose. UTP + D-Glucose 1-phosphate <=> Diphosphate + UDP-glucose (R00289, EC 2.7.7.9). Catalysed by UTP--glucose-1-phosphate uridylyltransferase: ELI_4122.
UDP-glucose => UDP-glucuronate. UDP-glucose + H2O + 2 NAD+ <=> UDP-glucuronate + 2 NADH + 2 H+ (R00286, EC 1.1.1.22). Catalysed by UDPglucose 6-dehydrogenase: ELI_1796, ELI_4123.
L-Gulonate => L-Gulono-1,4-lactone. L-Gulono-1,4-lactone + H2O <=> L-Gulonate (R02933, EC 3.1.1.17). Catalysed by gluconolactonase: ELI_2936.
2-Oxo-3-hydroxy-4-phosphobutanoate <=> O-Phospho-4-hydroxy-L-threonine. O-Phospho-4-hydroxy-L-threonine + 2-Oxoglutarate <=> 2-Oxo-3-hydroxy-4-phosphobutanoate + L-Glutamate (R05085, EC 2.6.1.52). Catalysed by phosphoserine aminotransferase: ELI_0729.
Pyridoxine phosphate => Pyridoxal phosphate. Pyridoxine phosphate + Oxygen <=> Hydrogen peroxide + Pyridoxal phosphate (R00278, EC 1.4.3.5). Catalysed by pyridoxamine 5'-phosphate oxidase: ELI_2115.
Thiamine => Thiamin diphosphate. ATP + Thiamine <=> AMP + Thiamin diphosphate (R00619, EC 2.7.6.2). Catalysed by thiamine pyrophosphokinase: ELI_3321.
7,8-Diaminononanoate => Dethiobiotin. ATP + 7,8-Diaminononanoate + CO2 <=> ADP + Orthophosphate + Dethiobiotin (R03182, EC 6.3.3.3). Catalysed by dethiobiotin synthetase: ELI_2264.
Dethiobiotin => Biotin. Dethiobiotin + Sulfur donor + 2 S-Adenosyl-L-methionine + 2 e- + 2 H+ <=> Biotin + 2 L-Methionine + 2 5'-Deoxyadenosine (R01078, EC 2.8.1.6). Catalysed by biotin synthase: ELI_2265, ELI_3376.
8-Amino-7-(carboxyamino)nonanoate => Dethiobiotin. 8-Amino-7-(carboxyamino)nonanoate + ATP <=> Dethiobiotin + ADP + Orthophosphate (R12934, EC 6.3.3.3). Catalysed by dethiobiotin synthetase: ELI_2264.
D-Ribose 5-phosphate + D-Glyceraldehyde 3-phosphate + L-Glutamine => Pyridoxal phosphate. D-Ribose 5-phosphate + D-Glyceraldehyde 3-phosphate + L-Glutamine <=> Pyridoxal phosphate + L-Glutamate + 3 H2O + Orthophosphate (R10089, EC 4.3.3.6). Catalysed by pyridoxal 5'-phosphate synthase pdxS subunit: ELI_4582.
Chorismate => 4-Amino-4-deoxychorismate. Chorismate + L-Glutamine <=> 4-Amino-4-deoxychorismate + L-Glutamate (R01716, EC 2.6.1.85). Catalysed by para-aminobenzoate synthetase component II: ELI_1092; para-aminobenzoate synthetase component I: ELI_1093.
4-Amino-4-deoxychorismate => 4-Aminobenzoate. 4-Amino-4-deoxychorismate <=> 4-Aminobenzoate + Pyruvate (R05553, EC 4.1.3.38). Catalysed by 4-amino-4-deoxychorismate lyase: ELI_1094.
GTP => 7,8-Dihydroneopterin 3'-triphosphate. GTP + H2O <=> 7,8-Dihydroneopterin 3'-triphosphate + Formate (R00424, EC 3.5.4.16). Catalysed by GTP cyclohydrolase IA: ELI_3366.
4-Methyl-5-(2-phosphooxyethyl)thiazole + 4-Amino-5-hydroxymethyl-2-methylpyrimidine diphosphate => Thiamin monophosphate. 4-Amino-5-hydroxymethyl-2-methylpyrimidine diphosphate + 4-Methyl-5-(2-phosphooxyethyl)thiazole <=> Diphosphate + Thiamin monophosphate (R03223, EC 2.5.1.3). Catalysed by thiamine-phosphate pyrophosphorylase: ELI_3352.
NAD+ => NADP+. ATP + NAD+ <=> ADP + NADP+ (R00104, EC 2.7.1.23). Catalysed by NAD+ kinase: ELI_2958.
6-Hydroxymethyl-7,8-dihydropterin diphosphate => N-[(7,8-Dihydropterin-6-yl)methyl]-4-(beta-D-ribofuranosyl)aniline 5'-phosphate. 6-Hydroxymethyl-7,8-dihydropterin diphosphate + 4-(beta-D-Ribofuranosyl)aniline 5'-phosphate <=> N-[(7,8-Dihydropterin-6-yl)methyl]-4-(beta-D-ribofuranosyl)aniline 5'-phosphate + Diphosphate (R10339, EC 2.5.1.105). Catalysed by 7,8-dihydropterin-6-yl-methyl-4-(beta-D-ribofuranosyl)aminobenzene 5'-phosphate synthase: ELI_2165.
Tetrahydrofolate <=> THF-L-glutamate. ATP + Tetrahydrofolate + L-Glutamate <=> ADP + Orthophosphate + THF-L-glutamate (R00942, EC 6.3.2.17). Catalysed by dihydrofolate synthase / folylpolyglutamate synthase: ELI_0736.
UDP-glucuronate <=> UDP-D-galacturonate (R01385, EC 5.1.3.6). Catalysed by UDP-glucuronate 4-epimerase: ELI_1795.
4-Amino-5-hydroxymethyl-2-methylpyrimidine => 4-Amino-2-methyl-5-(phosphooxymethyl)pyrimidine. ATP + 4-Amino-5-hydroxymethyl-2-methylpyrimidine <=> ADP + 4-Amino-2-methyl-5-(phosphooxymethyl)pyrimidine (R03471, EC 2.7.1.49). Catalysed by hydroxymethylpyrimidine/phosphomethylpyrimidine kinase: ELI_3351.
5-(2-Hydroxyethyl)-4-methylthiazole => 4-Methyl-5-(2-phosphooxyethyl)thiazole. ATP + 5-(2-Hydroxyethyl)-4-methylthiazole <=> ADP + 4-Methyl-5-(2-phosphooxyethyl)thiazole (R04448, EC 2.7.1.50). Catalysed by hydroxyethylthiazole kinase: ELI_3354.
Enzyme N6-(dihydrolipoyl)lysine <=> Enzyme N6-(lipoyl)lysine. Enzyme N6-(dihydrolipoyl)lysine + NAD+ <=> Enzyme N6-(lipoyl)lysine + NADH + H+ (R07618, EC 1.8.1.4). Catalysed by dihydrolipoyl dehydrogenase: ELI_0377, ELI_1125.
Pyridoxal <=> Pyridoxal phosphate. ATP + Pyridoxal <=> ADP + Pyridoxal phosphate (R00174, EC 2.7.1.35). Catalysed by pyridoxine kinase: ELI_2330.
L-Methionine => S-Adenosyl-L-methionine. Orthophosphate + Diphosphate + S-Adenosyl-L-methionine <=> ATP + L-Methionine + H2O (R00177, EC 2.5.1.6). Catalysed by S-adenosylmethionine synthetase: ELI_3062.
Nicotinate => Nicotinate D-ribonucleotide. Nicotinate D-ribonucleotide + Diphosphate + ADP + Orthophosphate <=> Nicotinate + 5-Phospho-alpha-D-ribose 1-diphosphate + ATP + H2O + H+ (R01724, EC 6.3.4.21). Catalysed by nicotinate phosphoribosyltransferase: ELI_4127.
Pyridoxine <=> Pyridoxine phosphate. ATP + Pyridoxine <=> ADP + Pyridoxine phosphate (R01909, EC 2.7.1.35). Catalysed by pyridoxine kinase: ELI_2330.
L-Cysteine => [Enzyme]-S-sulfanylcysteine. [Enzyme]-cysteine + L-Cysteine <=> [Enzyme]-S-sulfanylcysteine + L-Alanine (R07460, EC 2.8.1.7). Catalysed by cysteine desulfurase: ELI_2626, ELI_3747.
Octanoic acid => [Lipoyl-carrier protein E2]-N6-octanoyl-L-lysine. ATP + Octanoic acid + Lipoyl-carrier protein E2 <=> [Lipoyl-carrier protein E2]-N6-octanoyl-L-lysine + AMP + Diphosphate (R12429, EC 6.3.1.20). Catalysed by lipoate---protein ligase: ELI_1701.
THF-polyglutamate <=> THF-polyglutamate. ATP + THF-polyglutamate(n) + L-Glutamate <=> ADP + Orthophosphate + THF-polyglutamate(n+1) (R04241, EC 6.3.2.17). Catalysed by dihydrofolate synthase / folylpolyglutamate synthase: ELI_0736.

[Modules complete in this genome]
De novo pyrimidine biosynthesis, glutamine (+ PRPP) => UMP (M00051)
C1-unit interconversion, prokaryotes (M00140)
NAD biosynthesis, aspartate => quinolinate => NAD (M00115)
Coenzyme A biosynthesis, pantothenate => CoA (M00120)
Cobalamin biosynthesis, anaerobic, uroporphyrinogen III => sirohydrochlorin => cobyrinate a,c-diamide (M00924)
